Path2Models BMID000000140728: Reactions with no subsystem (part 6 of 6)
Organism: Shewanella sp. (strain W3-18-1)
827 reactions and 544 genes.

686. MNXR22144_i, EC 3.1.1.32
   H2O + 1-palmitoyl-2-linoleoyl-phosphatidylcholine <=> H(+) + palmitate + 2-18:2(9Z,12Z)-lysophosphatidylcholine  (intracellular)

687. MNXR36914_i, EC 3.2.2.23
   DNA + 2,6-diamino-5-formamido-4-hydroxypyrimidine <=> a DNA containing ring-opened 7-methylguanine + H2O  (intracellular)
   Genes: MetaCyc_GCOY_70_MONOMER

688. MNXR24306_i, EC 3.1.26.12
   a polycistronic tRNA precursor <=> a polycistronic tRNA precursor + a tRNA precursor with a 5' extension and a long 3' trailer  (intracellular)
   Genes: MetaCyc_GCOY_2516_MONOMER or MetaCyc_GCOY_2543_MONOMER or MetaCyc_GCOY_3698_MONOMER

689. ATP:nucleoside-diphosphate phosphotransferase, EC 2.7.4.6
   H(+) + ATP + ribonucleoside diphosphate <=> ribonucleoside triphosphate + ADP  (intracellular)
   Genes: MetaCyc_GCOY_1933_MONOMER
   KEGG R00331

690. MNXR37677_i, EC 2.4.2.1
   purine ribonucleoside + arsenate(2-) <=> ribose-1-arsenate + purine nucleobase  (intracellular)
   Genes: MetaCyc_GCOY_2446_MONOMER or MetaCyc_GCOY_1223_MONOMER

691. RXN-14029
   a purine 2'-deoxyribonucleoside: + phosphate <=> purine nucleobase + 2-deoxy-alpha-D-ribose 1-phosphate(2-)  (intracellular)
   Genes: MetaCyc_GCOY_2446_MONOMER or MetaCyc_GCOY_1223_MONOMER

692. MNXR37237_i, EC 2.4.2.1
   purine ribonucleoside + phosphate <=> alpha-D-ribose 1-phosphate(2-) + purine nucleobase  (intracellular)
   Genes: MetaCyc_GCOY_2446_MONOMER or MetaCyc_GCOY_1223_MONOMER

693. MNXR24137_i, EC 3.2.2.27
   uracil + an AP(apurinic or apyrimidinic) site created by glycosylic bond cleavage <=> a DNA with uracil  (intracellular)
   Genes: MetaCyc_GCOY_3294_MONOMER

694. MNXR62085_i, EC 2.4.2.29
   H(+) + queuine + a guanine34 in tRNA <=> guanine + queuosine at position 34 of a tRNA  (intracellular)
   Genes: MetaCyc_GCOY_1581_MONOMER

695. MNXR49556_i
   an epoxyqueuosine34 in tRNA <=> queuosine at position 34 of a tRNA  (intracellular)
   Genes: MetaCyc_GCOY_3497_MONOMER

696. RXN-13908
   10-formyltetrahydrofolate-4a-carbinolamine: C20H21N7O8 <=> q-10-formyldihydrofolate: C20H19N7O7 + H2O  (intracellular)
   Genes: MetaCyc_GCOY_2812_MONOMER

697. citrate hydroxymutase, EC 4.2.1.3
   isocitrate(3-) <=> citrate  (intracellular)
   Genes: Sputw3181_0534 or Sputw3181_3786
   KEGG R01324

698. MNXR62766_i, EC 6.3.2.38
   2 H(+) + N(2)-citryl-N(6)-acetyl-N(6)-hydroxylysine + 2 ADP + 2 phosphate <=> citrate + H2O + N(6)-acetyl-N(6)-hydroxy-L-lysine zwitterion + 2 ATP  (intracellular)

699. MNXR62767_i, EC 6.3.2.39
   H2O + N(6)-acetyl-N(6)-hydroxy-L-lysine zwitterion + 2 ATP + N(2)-citryl-N(6)-acetyl-N(6)-hydroxylysine <=> 2 H(+) + aerobactin + 2 ADP + 2 phosphate  (intracellular)
   Genes: MetaCyc_GCOY_1652_MONOMER

700. 3-isopropylmalate dehydratase, EC 4.2.1.33
   (2S)-2-isopropylmalate(2-) <=> (2R,3S)-3-isopropylmalate(2-)  (intracellular)
   Genes: Sputw3181_0376 or Sputw3181_0377 or MetaCyc_GCOY_388_MONOMER or MetaCyc_GCOY_387_MONOMER
   KEGG R10170

701. RXN-14006
   S-methyl-5-thio-D-ribulose 1-phosphate(2-) <=> 1-methylthio-xylulose 5-phosphate: C6H11O7PS  (intracellular)

702. beta-Lactamhydrolase, EC 3.5.2.6
   beta-lactam + H2O <=> a substituted β-amino acid  (intracellular)
   Genes: MetaCyc_GCOY_2269_MONOMER or MetaCyc_GCOY_806_MONOMER or MetaCyc_GCOY_2047_MONOMER
   KEGG R03743

703. MNXR62348_i, EC 3.4.16.4
   a peptidoglycan dimer (meso-diaminopimelate containing) + 2 H2O <=> a peptidoglycan with D,D cross-links (meso-diaminopimelate containing) + 2 D-alanine zwitterion + Undecaprenyl diphosphate  (intracellular)
   Genes: MetaCyc_GCOY_1051_MONOMER or MetaCyc_GCOY_2042_MONOMER

704. MNXR62278_i, EC 3.4.16.4
   H(+) + a peptidoglycan with D,D cross-link (S. aureus) + 4 D-alanine zwitterion + Undecaprenyl diphosphate <=> 2 a peptidoglycan dimer (S. aureus) + 3 H2O  (intracellular)
   Genes: MetaCyc_GCOY_1051_MONOMER or MetaCyc_GCOY_2042_MONOMER

705. MNXR62347_i, EC 2.4.1.129
   H(+) + a peptidoglycan dimer (S. aureus) + Undecaprenyl diphosphate <=> 2 undecaprenyldiphospho-N-acetyl-(N-acetylglucosaminyl)muramoyl-L-alanyl-D-isoglutaminyl-(glycyl)5-L-lysyl-D-alanyl-D-alanine  (intracellular)
   Genes: MetaCyc_GCOY_395_MONOMER or MetaCyc_GCOY_1055_MONOMER or MetaCyc_GCOY_3623_MONOMER

706. MNXR19851_i, EC 3.4.16.4
   D-alanine zwitterion + a N-acetylglucosamine--N-acetylmuramyl-(tetrapeptide) pyrophosphoryl-undecaprenol <=> a lipid II + H2O  (intracellular)
   Genes: MetaCyc_GCOY_1051_MONOMER or MetaCyc_GCOY_2042_MONOMER

707. MNXR62358_i, EC 3.4.16.4
   H(+) + a peptidoglycan with D,D cross-link (E. faecium) + 4 D-alanine zwitterion + Undecaprenyl diphosphate <=> 2 a peptidoglycan dimer (E. faeciums) + 3 H2O  (intracellular)
   Genes: MetaCyc_GCOY_1051_MONOMER or MetaCyc_GCOY_2042_MONOMER

708. MNXR62357_i, EC 2.4.1.129
   H(+) + a peptidoglycan dimer (E. faeciums) + Undecaprenyl diphosphate <=> 2 N-acetylmuramoyl-L-alanyl-D-isoglutaminyl-N-(β-D-asparaginyl)-L-lysyl-D-alanyl-D-alanine-diphosphoundecaprenyl-N-acetylglucosamine  (intracellular)
   Genes: MetaCyc_GCOY_395_MONOMER or MetaCyc_GCOY_1055_MONOMER or MetaCyc_GCOY_3623_MONOMER

709. MNXR21182_i
   4 H2O + 2 a peptidoglycan dimer (mycobacteria) <=> H(+) + a peptidoglycan with D,D cross-links (mycobacteria) + 4 D-alanine zwitterion + ω, mono-trans,octa-cis-decaprenyl diphosphate  (intracellular)
   Genes: MetaCyc_GCOY_3623_MONOMER

710. MNXR21372_i, EC 2.4.1.-
   H(+) + ω, mono-trans,octa-cis-decaprenyl diphosphate + a peptidoglycan dimer (mycobacteria) <=> 2 N-acetylglucosamine--N-acetylmuramyl-(pentapeptide) pyrophosphoryl-decaprenol  (intracellular)
   Genes: MetaCyc_GCOY_3623_MONOMER

711. MNXR21181_i
   4 H2O + 2 a peptidoglycan dimer (mycobacteria) <=> H(+) + a peptidoglycan with L,D cross-links (mycobacteria) + 4 D-alanine zwitterion + ω, mono-trans,octa-cis-decaprenyl diphosphate  (intracellular)

712. MNXR61525_i, EC 2.4.1.129
   undecaprenyldiphosphonato-N-acetyl-(N-acetylglucosaminyl)muramoyl-L-alanyl-gamma-D-glutamyl-L-lysyl-D-alanyl-D-alanine + peptidoglycan <=> peptidoglycan + Undecaprenyl diphosphate  (intracellular)
   Genes: MetaCyc_GCOY_395_MONOMER or MetaCyc_GCOY_1055_MONOMER or MetaCyc_GCOY_3623_MONOMER

713. MNXR62355_i, EC 2.4.1.129
   H(+) + a peptidoglycan dimer (tetrapeptide) + Undecaprenyl diphosphate <=> 2 N-acetylmuramoyl-L-alanyl-D-isoglutaminyl-N-(β-D-asparaginyl)-L-lysyl-D-alanine-diphosphoundecaprenyl-N-acetylglucosamine  (intracellular)
   Genes: MetaCyc_GCOY_395_MONOMER or MetaCyc_GCOY_1055_MONOMER or MetaCyc_GCOY_3623_MONOMER

714. MNXR63920_i, EC 2.4.1.129
   H(+) + a peptidoglycan dimer (meso-diaminopimelate containing) + Undecaprenyl diphosphate <=> 2 N-acetylmuramoyl-L-alanyl-D-glutamyl-meso-2,6-diaminopimelyl-D-alanyl-D-alanine-diphosphoundecaprenyl-N-acetylglucosamine  (intracellular)
   Genes: MetaCyc_GCOY_904_MONOMER or MetaCyc_GCOY_395_MONOMER or MetaCyc_GCOY_1055_MONOMER or MetaCyc_GCOY_3623_MONOMER

715. MNXR61645_i, EC 3.1.21.1
   double-stranded DNA <=> a 5' phosphodinucleotide + a 5'-phosphooligonucleotide  (intracellular)
   Genes: MetaCyc_GCOY_803_MONOMER or MetaCyc_GCOY_1180_MONOMER

716. MNXR63859_i, EC 3.1.11.5
   double-stranded DNA <=> a 5'-phosphooligonucleotide  (intracellular)
   Genes: MetaCyc_GCOY_1964_MONOMER or MetaCyc_GCOY_1965_MONOMER or MetaCyc_GCOY_1963_MONOMER

717. MNXR62606_i, EC 3.1.1.29
   H2O + Asn-tRNA(Asn) <=> 2 H(+) + L-asparagine zwitterion + tRNA(Asn)  (intracellular)
   Genes: MetaCyc_GCOY_1072_MONOMER

718. MNXR61714_i, EC 3.2.1.55
   H2O + a (1->5)-α-L-arabinan oligosaccharide <=> beta-L-arabinofuranose  (intracellular)
   Genes: MetaCyc_GCOY_2020_MONOMER or MetaCyc_GCOY_2022_MONOMER or MetaCyc_GCOY_2025_MONOMER

719. MNXR19809_i, EC 3.2.1.99
   a (1->5)-α-L-arabinan oligosaccharide <=> an L-arabinan + H2O  (intracellular)
   Genes: MetaCyc_GCOY_2024_MONOMER

720. MNXR37688_i, EC 6.2.1.26
   ADP + phosphate + 4-(2'-carboxyphenyl)-4-oxobutyryl-CoA <=> CoA + 2-succinatobenzoate + ATP  (intracellular)
   Genes: MetaCyc_GCOY_4020_MONOMER

721. MNXR8754_i, EC 5.1.3.3, 5.1.3.-
   beta-D-galactose <=> alpha-D-galactose  (intracellular)
   Genes: MetaCyc_GCOY_2528_MONOMER or MetaCyc_GCOY_711_MONOMER or MetaCyc_GCOY_2015_MONOMER

722. MNXR20373_i, EC 2.7.1.6
   H(+) + alpha-D-galactose 1-phosphate(2-) + ADP <=> ATP + alpha-D-galactose  (intracellular)
   Genes: MetaCyc_GCOY_712_MONOMER

723. MNXR62122_i, EC 2.7.1.16
   H(+) + L-xylulose 5-phosphate(2-) + ADP <=> L(or D)-ribulose + ATP  (intracellular)
   Genes: MetaCyc_GCOY_2007_MONOMER

724. MNXR5448_i, EC 2.7.1.16
   H(+) + ADP + L-ribulose 5-phosphate(2-) <=> ATP + L-ribulose  (intracellular)

725. MNXR5440_i, EC 5.3.1.4
   L-ribulose <=> L-arabinopyranose  (intracellular)
   Genes: MetaCyc_GCOY_2009_MONOMER

726. RXN-14026
   CMP + H2O <=> cytidine + phosphate  (intracellular)

727. D-glycero-beta-D-manno-heptose-7-phosphate aldose-ketose-isomerase, EC 5.3.1.28
   sedoheptulose 7-phosphate(2-) <=> D-glycero-D-manno-heptose 7-phosphate  (intracellular)
   Genes: MetaCyc_GCOY_3952_MONOMER
   KEGG R09768

728. MNXR58824_i, EC 2.7.1.167
   H(+) + D-glycero-beta-D-manno-heptose 1,7-bisphosphate + ADP <=> D-glycero-D-manno-heptose 7-phosphate + ATP  (intracellular)
   Genes: MetaCyc_GCOY_896_MONOMER

729. MNXR22310_i, EC 5.3.3.1
   cholest-4-en-3-one <=> cholest-5-en-3-one  (intracellular)
   Genes: MetaCyc_GCOY_2749_MONOMER

730. MNXR63884_i, EC 3.2.1.33
   H2O + limit dextrin <=> alpha-maltotetraose + a debranched limit dextrin  (intracellular)
   Genes: MetaCyc_GCOY_2952_MONOMER

731. MNXR19762_i, EC 3.2.1.33
   beta-D-glucose + a debranched limit dextrin <=> a limit dextrin with short branches + H2O  (intracellular)

732. MNXR63669_i, EC 2.4.1.25
   limit dextrin <=> a limit dextrin with short branches  (intracellular)
   Genes: MetaCyc_GCOY_2954_MONOMER

733. MNXR37839_i, EC 2.4.1.1
   alpha-D-glucose 1-phosphate(2-) <=> a debranched limit dextrin + phosphate  (intracellular)
   Genes: MetaCyc_GCOY_2951_MONOMER

734. MNXR39730_i, EC 2.4.1.25
   beta-D-glucose + alpha-maltotetraose <=> alpha-maltotriose + beta-maltose  (intracellular)
   Genes: MetaCyc_GCOY_2954_MONOMER

735. MNXR39720_i, EC 3.2.1.20
   H2O + alpha-maltotriose <=> beta-maltose + alpha-D-glucose  (intracellular)

736. MNXR62566_i, EC 2.4.1.25
   linear maltodextrin + alpha-D-glucose <=> linear maltodextrin + beta-maltose  (intracellular)
   Genes: MetaCyc_GCOY_2954_MONOMER

737. 1,4-alpha-D-Glucan:orthophosphate alpha-D-glucosyltransferase, EC 2.4.1.1
   linear maltodextrin + phosphate <=> linear maltodextrin + alpha-D-glucose 1-phosphate(2-)  (intracellular)
   Genes: MetaCyc_GCOY_2951_MONOMER
   KEGG R01821, R06050

738. MNXR61973_i, EC 2.4.1.1
   limit dextrin + alpha-D-glucose 1-phosphate(2-) <=> glycogen + phosphate  (intracellular)
   Genes: MetaCyc_GCOY_2951_MONOMER

739. MNXR61970_i, EC 2.4.1.18
   alpha-D-glucose <=> glycogen  (intracellular)
   Genes: MetaCyc_GCOY_2953_MONOMER

740. MNXR22897_i, EC 2.4.1.18
   glycogen <=> a glucosylated glycogenin  (intracellular)

741. MNXR37145_i, EC 2.4.1.1
   alpha-maltotetraose + alpha-D-glucose 1-phosphate(2-) <=> glycogen + phosphate  (intracellular)
   Genes: MetaCyc_GCOY_2951_MONOMER

742. MNXR37629_i, EC 2.4.1.1
   a long-linear glucan + phosphate <=> a long-linear glucan + alpha-D-glucose 1-phosphate(2-)  (intracellular)
   Genes: MetaCyc_GCOY_2951_MONOMER

743. MNXR22483_i, EC 2.4.1.25
   a long-linear glucan + alpha-D-glucose <=> a short glucan  (intracellular)
   Genes: MetaCyc_GCOY_2954_MONOMER

744. MNXR37560_i, EC 2.4.1.1
   a linear malto-oligosaccharide + phosphate <=> a linear malto-oligosaccharide + alpha-D-glucose 1-phosphate(2-)  (intracellular)
   Genes: MetaCyc_GCOY_2951_MONOMER

745. MNXR39737_i, EC 2.4.1.1
   alpha-maltotriose + alpha-D-glucose 1-phosphate(2-) <=> alpha-maltotetraose + phosphate  (intracellular)
   Genes: MetaCyc_GCOY_2951_MONOMER

746. MNXR63885_i, EC 2.4.1.1
   phosphate + alpha-D-glucose <=> alpha-D-glucose 1-phosphate(2-) + alpha-D-glucose  (intracellular)
   Genes: MetaCyc_GCOY_2951_MONOMER

747. MNXR63373_i, EC 2.4.1.18
   alpha-D-glucose <=> starch  (intracellular)
   Genes: MetaCyc_GCOY_2953_MONOMER

748. MNXR61972_i, EC 2.4.1.21
   ADP + alpha-D-glucose <=> ADP-D-glucose + alpha-D-glucose  (intracellular)
   Genes: MetaCyc_GCOY_2949_MONOMER

749. MNXR37313_i
   beta-D-glucose 1-phosphate(2-) <=> alpha-D-glucose 1-phosphate(2-)  (intracellular)

750. MNXR62592_i, EC 2.4.1.25
   alpha-maltotriose + glucan <=> D-glucopyranose + glucan  (intracellular)
   Genes: MetaCyc_GCOY_2954_MONOMER

751. MNXR62102_i, EC 2.5.1.17
   ATP + cob(I)yrinate a,c-diamide <=> adenosylcob(III)yrinate a,c-diamide + triphosphate(4-)  (intracellular)
   Genes: MetaCyc_GCOY_1010_MONOMER

752. MNXR20475_i, EC 2.7.1.95
   H(+) + a kanamycin-3-phosphate + ADP <=> kanamycins + ATP  (intracellular)
   Genes: MetaCyc_GCOY_2440_MONOMER or MetaCyc_GCOY_3278_MONOMER or MetaCyc_GCOY_3882_MONOMER

753. Adenosine 3',5'-bisphosphate 3'-phosphohydrolase, EC 3.1.3.7
   H2O + adenosine 3',5'-bisphosphate <=> AMP + phosphate  (intracellular)
   Genes: MetaCyc_GCOY_2830_MONOMER or MetaCyc_GCOY_3796_MONOMER
   KEGG R00188

754. MNXR24096_i, EC 1.14.13.105
   H(+) + 3-isopropenyl-6-oxoheptanoate <=> 7-hydroxy-4-isopropenyl-7-methyloxepan-2-one  (intracellular)

755. MNXR20792_i
   (S)-4,5-dihydroxypentane-2,3-dione <=> (2S,4S)-2-methyl-2,4-dihydroxydihydrofuran-3-one  (intracellular)

756. MNXR20794_i
   H2O + (2S,4S)-2-methyl-2,4-dihydroxydihydrofuran-3-one <=> (2S,4S)-2-methyl-2,3,3,4-tetrahydroxytetrahydrofuran  (intracellular)

757. MNXR63184_i
   2-acylglycerol <=> a monoacylglycerol  (intracellular)

758. MNXR63002_i
   2-Hydroxy-2,4-pentadienoate <=> (3Z)-2-oxopent-3-enoate  (intracellular)

759. MNXR22554_i, EC 3.5.3.1
   H(+) + urea + L-canaline <=> L-canavanine + H2O  (intracellular)
   Genes: MetaCyc_GCOY_3767_MONOMER

760. MNXR61951_i, EC 2.4.1.-
   H(+) + dTDP + alpha-D-FucNAc4-(1->4)-beta-D-ManNAcA-(1->4)-D-GlcNAc-undecaprenyl diphosphate <=> beta-D-ManNAcA-(1->4)-alpha-D-GlcNAc-1-diphospho-ditrans,octacis-undecaprenol + dTDP-4-acetamido-4,6-dideoxy-D-galactose  (intracellular)

761. MNXR22368_i, EC 5.3.3.1
   3-oxo-24-ethyl-cholest-5-ene <=> 3-oxo-24-ethyl-cholest-4-ene  (intracellular)

762. MNXR22398_i
   2,3-diketogulonate <=> 2-carboxy-L-xylonolactone  (intracellular)

763. MNXR22399_i
   H2O + 2-carboxy-L-xylonolactone <=> H(+) + 2-carboxy-L-threo-pentonate  (intracellular)

764. MNXR22400_i
   cyclic- 3,4-O-oxalyl-L-threonate <=> cyclic-2,3-O-oxalyl-L-threonate  (intracellular)

765. MNXR37344_i, EC 3.1.3.25
   H2O + myo-inositol monophosphate <=> myo-inositol + phosphate  (intracellular)
   Genes: MetaCyc_GCOY_1921_MONOMER

766. MNXR58022_i, EC 3.1.3.25
   H2O + 1D-myo-inositol 6-phosphate(2-) <=> myo-inositol + phosphate  (intracellular)

767. MNXR62244_i, EC 3.1.3.25
   myo-inositol + phosphate <=> 1D-myo-inositol (5)-monophosphate + H2O  (intracellular)

768. MNXR63326_i
   H2O + 1D-myo-inositol (2) monophosphate <=> myo-inositol + phosphate  (intracellular)

769. MNXR19366_i, EC 2.3.1.100
   CoA + O-palmitoyl-[myelin proteolipid] <=> MNXM19499_i + palmitoyl-CoA  (intracellular)
   Genes: MetaCyc_GCOY_1430_MONOMER

770. MNXR20037_i, EC 5.3.3.14
   a cis-Δ3-decenoyl-[acp] <=> a trans-Δ2-decenoyl-[acp]  (intracellular)

771. MNXR20666_i, EC 3.1.3.48
   H2O + a protein-L-tyrosine phosphate <=> a [protein]-L-tyrosine + phosphate  (intracellular)
   Genes: MetaCyc_GCOY_1571_MONOMER or MetaCyc_GCOY_2354_MONOMER

772. MNXR49336_i, EC 5.2.1.8
   peptidylproline (ω = 180) <=> peptidylproline (ω = 0)  (intracellular)
   Genes: MetaCyc_GCOY_568_MONOMER or MetaCyc_GCOY_1020_MONOMER or MetaCyc_GCOY_1315_MONOMER or MetaCyc_GCOY_1755_MONOMER or MetaCyc_GCOY_2335_MONOMER or MetaCyc_GCOY_2669_MONOMER or MetaCyc_GCOY_2702_MONOMER or MetaCyc_GCOY_2713_MONOMER or MetaCyc_GCOY_3202_MONOMER or MetaCyc_GCOY_3622_MONOMER

773. MNXR22022_i, EC 3.1.1.1
   H2O + benzyl-6-hydroxy-2-cyclohexene-on-oyl <=> H(+) + benzyl alcohol + 6-hydroxy-2-cyclohexen-one-carboxylate  (intracellular)
   Genes: MetaCyc_GCOY_1758_MONOMER or MetaCyc_GCOY_1899_MONOMER

774. MNXR22021_i, EC 3.1.1.1
   H2O + salicyl-6-hydroxy-2-cyclohexene-on-oyl <=> H(+) + salicyl alcohol + 6-hydroxy-2-cyclohexen-one-carboxylate  (intracellular)
   Genes: MetaCyc_GCOY_1758_MONOMER or MetaCyc_GCOY_1899_MONOMER

775. MNXR20822_i, EC 2.3.1.-
   a (R)-3-hydroxycerotoyl-[acp] <=> a trans-hexacos-2-enoyl-[acp] + H2O  (intracellular)

776. MNXR24194_i, EC 5.99.1.-
   a DNA segment <=> a DNA segment in reverse orientation  (intracellular)
   Genes: MetaCyc_GCOY_1296_MONOMER

777. MNXR24228_i, EC 3.5.1.28
   GlcNAc-1,6-anhMurNAc-L-Ala-γ-D-Glu-DAP-D-Ala + H2O <=> N-acetyl-β-D-glucosamine(anhydrous)-N-acetylmuramate + L-alanyl-gamma-D-glutamyl-meso-diaminopimelate-D-alanine  (intracellular)
   Genes: MetaCyc_GCOY_539_MONOMER or MetaCyc_GCOY_678_MONOMER

778. MNXR63890_i, EC 3.2.1.52
   N-acetyl-beta-D-glucosamine + 1,6-anhydro-N-acetyl-beta-muramate <=> N-acetyl-β-D-glucosamine(anhydrous)-N-acetylmuramate + H2O  (intracellular)
   Genes: MetaCyc_GCOY_1902_MONOMER or MetaCyc_GCOY_3188_MONOMER

779. MNXR63871_i
   ADP + single-stranded DNA + phosphate <=> a supercoiled duplex DNA + ATP  (intracellular)
   Genes: MetaCyc_GCOY_315_MONOMER or MetaCyc_GCOY_383_MONOMER or MetaCyc_GCOY_2051_MONOMER or MetaCyc_GCOY_2261_MONOMER or MetaCyc_GCOY_2681_MONOMER or MetaCyc_GCOY_3522_MONOMER

780. MNXR20038_i, EC 5.3.4.1
   a protein with correct disulfide bonds <=> a protein with incorrect disulfide bonds  (intracellular)
   Genes: MetaCyc_GCOY_1259_MONOMER

781. D-arabinose-5-phosphate aldose-ketose-isomerase, EC 5.3.1.13
   D-arabinose 5-phosphate <=> D-ribulose 5-phosphate(2-)  (intracellular)
   Genes: MetaCyc_GCOY_3558_MONOMER
   KEGG R01530

782. MNXR4586_i, EC 2.7.1.16, 2.7.1.47
   H(+) + D-ribulose 5-phosphate(2-) + ADP <=> ATP + D-ribulose  (intracellular)

783. MNXR20621_i, EC 1.11.1.7
   2 H2O + 2 a phenoxyl radical of a phenolic donor <=> a phenolic donor + hydrogen peroxide  (intracellular)
   Genes: MetaCyc_GCOY_2403_MONOMER

784. MNXR24544_i, EC 2.3.1.-
   a (R)-3-hydroxylignoceroyl-[acp] <=> a trans-tetracos-2-enoyl-[acp] + H2O  (intracellular)

785. MNXR24494_i, EC 2.3.1.-
   a (R)-3-hydroxyarachidoyl-[acp] <=> a trans-eicos-2-enoyl-[acp] + H2O  (intracellular)

786. MNXR24324_i, EC 3.1.13.1
   AMP + RNase II substrate with no poly-A tail <=> RNase II poly-A substrate mRNA  (intracellular)
   Genes: MetaCyc_GCOY_2516_MONOMER or MetaCyc_GCOY_2543_MONOMER or MetaCyc_GCOY_3698_MONOMER or MetaCyc_GCOY_3531_MONOMER

787. MNXR61838_i, EC 5.99.1.3
   ATP + double-stranded DNA <=> a negatively supercoiled DNA + ADP + phosphate  (intracellular)
   Genes: MetaCyc_GCOY_2005_MONOMER or MetaCyc_GCOY_4_MONOMER or MetaCyc_GCOY_3507_MONOMER

788. MNXR20040_i, EC 5.99.1.2
   a negatively supercoiled DNA <=> a relaxed DNA  (intracellular)
   Genes: MetaCyc_GCOY_3505_MONOMER or MetaCyc_GCOY_1630_MONOMER or MetaCyc_GCOY_1821_MONOMER

789. MNXR62124_i
   (S)-4,5-dihydroxypentane-2,3-dione <=> (2R,4S)-2-methyl-2,4-dihydroxydihydrofuran-3-one  (intracellular)

790. MNXR62125_i
   H2O + (2R,4S)-2-methyl-2,4-dihydroxydihydrofuran-3-one <=> (2R,4S)-2-methyltetrahydrofuran-2,3,3,4-tetrol  (intracellular)

791. MNXR11325_i, EC 2.7.8.26
   H(+) + GMP(3-) + adenosylcobalamin 5'-phosphate <=> adenosylcobinamide-GDP + alpha-ribazole 5'-phosphate(2-)  (intracellular)
   Genes: MetaCyc_GCOY_1007_MONOMER

792. MNXR20028_i, EC 4.2.99.18
   a 3'-terminal unsaturated sugar + a 5'-phosphopolynucleotide <=> a DNA containing abasic site  (intracellular)
   Genes: MetaCyc_GCOY_2241_MONOMER

793. MNXR1986_i, EC 3.1.2.2, 3.1.2.20
   H2O + myristoyl-CoA(4-) <=> H(+) + CoA + myristate  (intracellular)
   Genes: MetaCyc_GCOY_2375_MONOMER

794. MNXR49853_i, EC 3.4.-.-
   H2O + peptidoglycan D-alanyl-DAP crosslink <=> peptidoglycan tetrapeptide, glycan chain 1 + peptidoglycan tetrapeptide, glycan chain 2  (intracellular)
   Genes: MetaCyc_GCOY_918_MONOMER

795. MNXR1985_i, EC 2.3.1.16, 3.1.2.2, 3.1.2.20
   H2O + lauroyl-CoA(4-) <=> H(+) + CoA + laurate  (intracellular)

796. MNXR21330_i, EC 4.2.1.17
   H2O + 4-coumaroyl-CoA <=> 3-(4-hydroxyphenyl)-3-hydroxy-propionyl-CoA  (intracellular)
   Genes: MetaCyc_GCOY_2386_MONOMER or MetaCyc_GCOY_2798_MONOMER or MetaCyc_GCOY_3516_MONOMER or MetaCyc_GCOY_653_MONOMER or MetaCyc_GCOY_2799_MONOMER

797. MNXR63873_i, EC 2.7.7.-
   single-stranded DNA <=> a short RNA Segment  (intracellular)
   Genes: MetaCyc_GCOY_3157_MONOMER

798. MNXR62226_i, EC 4.1.2.25
   glycolaldehyde + 2-amino-6-(hydroxymethyl)-7,8-dihydropteridin-4-ol <=> 7,8-dihydromonapterin  (intracellular)
   Genes: MetaCyc_GCOY_3152_MONOMER

799. ATP:1,6-anhydro-N-acetylmuramate 6-phosphotransferase, EC 2.7.1.170
   H2O + 1,6-anhydro-N-acetyl-beta-muramate + ATP <=> H(+) + N-acetyl-beta-muramate 6-phosphate + ADP  (intracellular)
   Genes: MetaCyc_GCOY_3136_MONOMER
   KEGG R09640

800. MNXR63918_i, EC 3.1.2.-
   H2O + 3-trans,5-cis-tetradecadienoyl-CoA <=> H(+) + CoA + 3-trans,5-cis-tetradecadienoate  (intracellular)

801. MNXR63919_i
   3-trans,5-cis-tetradecadienoyl-CoA <=> 2-trans,5-cis-tetradecadienoyl-CoA  (intracellular)

802. MNXR24269_i
   H2O + 2-trans,5-cis-tetradecadienoyl-CoA <=> 3-hydroxy-5-cis-tetradecenoyl-CoA  (intracellular)
   Genes: MetaCyc_GCOY_2386_MONOMER or MetaCyc_GCOY_2798_MONOMER or MetaCyc_GCOY_3516_MONOMER

803. MNXR2316_i, EC 6.3.3.2
   (6R)-5,10-methenyltetrahydrofolate + ADP + phosphate <=> (6S)-5-formyltetrahydrofolate(2-) + ATP  (intracellular)
   Genes: MetaCyc_GCOY_745_MONOMER

804. MNXR21736_i, EC 1.11.1.19
   4 H(+) + phthalate(2-) + 2,2'-disulfonyl azobenzene + 3-[(4-amino-6-chloro-1,3,5-triazin-2-yl)amino]benzenesulfonate <=> Reactive Blue 5 + hydrogen peroxide  (intracellular)
   Genes: MetaCyc_GCOY_738_MONOMER

805. MNXR61487_i, EC 2.1.1.63
   a DNA containing 6-O-methylguanine + peptidyl-cysteine <=> DNA (without 6-O-methylguanine) + a protein-S-methyl-L-cysteine  (intracellular)
   Genes: MetaCyc_GCOY_1569_MONOMER

806. MNXR62415_i, EC 3.2.1.52
   H2O + an N-acetyl-D-galactosalaminyl-[glycoprotein] <=> Polysaccharide + N-acetyl-beta-D-galactosamine  (intracellular)
   Genes: MetaCyc_GCOY_1902_MONOMER or MetaCyc_GCOY_3188_MONOMER

807. MNXR19906_i, EC 3.4.21.88
   cleaved repressor LexA <=> repressor LexA  (intracellular)
   Genes: MetaCyc_GCOY_138_MONOMER

808. MNXR24139_i, EC 3.2.2.23
   an AP(apurinic or apyrimidinic) site created by glycosylic bond cleavage <=> a damaged DNA (purine or pyrimidine)  (intracellular)
   Genes: MetaCyc_GCOY_70_MONOMER

809. MNXR62645_i, EC 3.2.1.52
   H2O + beta-D-GlcpNAc-(1->4)-beta-D-GlcpNAc-(1->4)-beta-D-GlcpNAc <=> N-acetyl-D-glucosamine + N,N'-diacetylchitobiose  (intracellular)
   Genes: MetaCyc_GCOY_1902_MONOMER or MetaCyc_GCOY_3188_MONOMER

810. MNXR61712_i, EC 3.2.1.52
   an N-acetyl-β-D-hexosaminide + H2O <=> an N-acetyl-β-D-hexosamine + A  (intracellular)
   Genes: MetaCyc_GCOY_1902_MONOMER or MetaCyc_GCOY_3188_MONOMER

811. MNXR61929_i, EC 4.1.99.3
   cyclobutadipyrimidine <=> DNA-Adjacent-Pyrimidines  (intracellular)
   Genes: MetaCyc_GCOY_1337_MONOMER

812. MNXR24206_i, EC 2.7.7.-
   an insertion sequence element IS30 <=> an insertion sequence IS30 with integrated transposon  (intracellular)
   Genes: MetaCyc_GCOY_1012_MONOMER or MetaCyc_GCOY_1908_MONOMER

813. 3-cis-Dodecenoyl-CoA delta3-cis-delta2-trans-isomerase, EC 5.3.3.8
   trans-dodec-2-enoyl-CoA(4-) <=> cis-dodec-3-enoyl-CoA(4-)  (intracellular)
   Genes: MetaCyc_GCOY_13_MONOMER
   KEGG R04100

814. 2-Deoxy-D-glucose 6-phosphate phosphohydrolase, EC 3.1.3.68
   H2O + 2-deoxy-D-glucose 6-phosphate <=> phosphate + 2-deoxy-D-glucose  (intracellular)
   Genes: MetaCyc_GCOY_549_MONOMER
   KEGG R02587

815. MNXR62615_i, EC 5.3.3.8
   4 H(+) + a trans2,cis-5-dienoyl-CoA <=> a trans3,cis-5-dienoyl-CoA  (intracellular)
   Genes: MetaCyc_GCOY_13_MONOMER

816. MNXR20567_i, EC 2.7.1.59
   H(+) + N-acetyl-D-glucosamine 6-phosphate + ADP <=> N-acetyl-beta-D-glucosamine + ATP  (intracellular)
   Genes: MetaCyc_GCOY_3187_MONOMER

817. MNXR24216_i, EC 3.2.2.20
   3-methyladenine + a DNA containing a purinic site <=> a DNA with alkylated adenine + H2O  (intracellular)
   Genes: MetaCyc_GCOY_8_MONOMER

818. MNXR9339_i, EC 3.1.3.73
   H2O + adenosylcobalamin 5'-phosphate <=> adenosylcobalamin + phosphate  (intracellular)
   Genes: MetaCyc_GCOY_1003_MONOMER

819. MNXR62919_i, EC 3.1.3.27
   H2O + phosphatidylglycerophosphate (1-octadecenoyl(9Z), 2-palmitoyl) <=> phosphate + 1-18:1-2-16:0-phosphatidylglycerol  (intracellular)
   Genes: MetaCyc_GCOY_1271_MONOMER

820. MNXR56429_i, EC 3.1.3.3
   H(+) + serine zwitterion + phosphate <=> H(+) + O-phosphonatooxyserine(2-) + H2O  (intracellular)
   Genes: MetaCyc_GCOY_1225_MONOMER

821. MNXR19655_i, EC 3.1.22.4
   DNA combined with exogenous DNA to form a recombinational junction <=> resolution of recombinational junction formation of two intact strands  (intracellular)
   Genes: MetaCyc_GCOY_2136_MONOMER or MetaCyc_GCOY_2134_MONOMER

822. BIOMASS_REACTION
   glycine + L-tyrosine zwitterion + L-aspartate(1-) + L-lysinium(1+) + L-threonine zwitterion + L-isoleucine zwitterion + L-leucine zwitterion + L-valine zwitterion + L-argininium(1+) + L-asparagine zwitterion + glutamate(1-) + L-glutamine zwitterion + L-proline + L-histidine zwitterion + L-alanine zwitterion + L-serine + L-cysteine zwitterion + L-methionine zwitterion + L-phenylalanine + L-tryptophan zwitterion + AMP + GMP(3-) + CMP + UMP(2-) + dAMP + dGMP(2-) + dCMP(2-) + dTMP + glycogen + ATP => ADP + phosphate + biomass  (biomass)

823. MNXR20759_i, EC 5.3.2.5
   H(+) + 5-(methylsulfanyl)-2,3-dioxopentyl phosphate(2-) <=> 5-(methylsulfanyl)-2,3-dioxopentyl phosphate(2-)  (intracellular)
   Genes: MetaCyc_GCOY_4127_MONOMER

824. MNXR24798_i, EC 2.7.8.12
   a prenyl-P-P-GlcNAc-ManNAc-P-Gro-(P-Gro)n + CDP-glycerol(2-) <=> a prenyl-P-P-GlcNAc-ManNAc-P-Gro-(P-Gro)n + CMP  (intracellular)
   Genes: MetaCyc_GCOY_59_MONOMER

825. MNXR19827_i, EC 3.4.11.-, 3.4.11.2, 3.4.21.-
   polypeptide <=> 2 polypeptide  (intracellular)
   Genes: MetaCyc_GCOY_3539_MONOMER or MetaCyc_GCOY_1871_MONOMER

826. MNXR63593_i, EC 1.11.1.7
   hydrogen peroxide + 2 Betanidin <=> betanidin quinone + 2 H2O + Betanidin  (intracellular)
   Genes: MetaCyc_GCOY_2403_MONOMER

827. MNXR20651_i, EC 2.7.4.1
   ATP + long chain polyphosphate <=> long chain polyphosphate + ADP  (intracellular)
   Genes: MetaCyc_GCOY_2370_MONOMER